17514 (SBRG/Pseudomonas_putida_GEMs): Murein Recycling
Organism: an organism or community that the file does not name
34 reactions and 18 genes.
The model file names no subsystems; reactions are grouped by the subsystem or pathway that their identifiers have in BiGG, VMH, KEGG or MetaCyc, so a group may be only a fragment of its pathway.

- L-alanine-L-glutamate + H2O -> L-Alanine + L-Glutamate in the cytosol. L alanyl gamma L glutamate peptidase (EC 3.4.13.18), encoded by PP_0980 or PP_2017.
- H2O + Two disacharide linked murein units, tripeptide crosslinked tetrapeptide (A2pm->D-ala) (middle of chain) -> Two linked disacharide tetrapeptide and tripeptide murein units (uncrosslinked, middle of chain) in the compartment p. murein D D endopeptidase murein3px4p periplasm, encoded by PP_2098 or PP_3794.
- Two linked disacharide tetrapeptide and tripeptide murein units (uncrosslinked, middle of chain) -> N-Acetyl-D-glucosamine(anhydrous)N-Acetylmuramyl-tripeptide + N-Acetyl-D-glucosamine(anhydrous)N-Acetylmuramyl-tetrapeptide in the compartment p. murein lytic transglycosylase murein4p3p periplasm, encoded by PP_4805 or PP_4971 or PP_2130.
- N-Acetyl-D-glucosamine(anhydrous)N-Acetylmuramyl-tripeptide + H2O -> L-alanine-D-glutamate-meso-2,6-diaminoheptanedioate + N-Acetyl-D-glucosamine(anhydrous)N-Acetylmuramic acid in the compartment p. N Acetyl D glucosamine anhydrous N Acetylmuramyl tripeptide amidase periplasm, encoded by PP_4897.
- L-alanine-D-glutamate-meso-2,6-diaminoheptanedioate [compartment p] + ATP [cytosol] + H2O [cytosol] -> L-alanine-D-glutamate-meso-2,6-diaminoheptanedioate [cytosol] + ADP [cytosol] + H+ [cytosol] + Phosphate [cytosol]. Tripeptide (LalaDgluMdap) transport via ABC system (periplasm), encoded by PP_4147 or PP_4148 or PP_4149 or PP_4150.
- L-alanine-D-glutamate-meso-2,6-diaminoheptanedioate + ATP + UDP-N-acetylmuramate -> ADP + H+ + Phosphate + UDP-N-acetylmuramoyl-L-alanyl-D-gamma-glutamyl-meso-2,6-diaminopimelate in the cytosol. UDP N acetylmuramateL alanyl gamma D glutamyl meso diaminopimelate ligase, encoded by PP_0547.
- N-Acetyl-D-glucosamine(anhydrous)N-Acetylmuramic acid [compartment p] + H+ [compartment p] -> N-Acetyl-D-glucosamine(anhydrous)N-Acetylmuramic acid [cytosol] + H+ [cytosol]. GlcNAc anhMurNAc transport in via proton symport periplasm, encoded by PP_1355.
- N-Acetyl-D-glucosamine(anhydrous)N-Acetylmuramic acid + H2O -> N-Acetyl-D-glucosamine + 1,6-anhydrous-N-Acetylmuramate in the cytosol. N Acetyl D glucosamine anhydrous N Acetylmuramyl beta 1 4 N acetylglucosaminidase, encoded by PP_2145.
- 1,6-anhydrous-N-Acetylmuramate + ATP + H2O -> N-acetylmuramate 6-phosphate + ADP + H+ in the cytosol. 1 6 anhydrous N Acetylmuramate kinase, encoded by 12633_00469.
- N-Acetyl-D-glucosamine(anhydrous)N-Acetylmuramyl-tripeptide [compartment p] + H+ [compartment p] -> N-Acetyl-D-glucosamine(anhydrous)N-Acetylmuramyl-tripeptide [cytosol] + H+ [cytosol]. GlcNAc anhMurNAc tripeptide transport in via proton symport periplasm, encoded by PP_1355.
- N-Acetyl-D-glucosamine(anhydrous)N-Acetylmuramyl-tripeptide + H2O -> L-alanine-D-glutamate-meso-2,6-diaminoheptanedioate + N-Acetyl-D-glucosamine(anhydrous)N-Acetylmuramic acid in the cytosol. N Acetyl D glucosamine anhydrous N Acetylmuramyl tripeptide amidase, encoded by PP_0789.
- N-Acetyl-D-glucosamine(anhydrous)N-Acetylmuramyl-tripeptide + H2O -> N-Acetyl-D-glucosamine + 1,6-anhydrous-N-Acetylmuramyl-tripeptide in the cytosol. N Acetyl D glucosamine anhydrous N Acetylmuramyl tripeptide beta 1 4 N acetylglucosaminidase, encoded by PP_2145.
- 1,6-anhydrous-N-Acetylmuramyl-tripeptide + H2O -> L-alanine-D-glutamate-meso-2,6-diaminoheptanedioate + 1,6-anhydrous-N-Acetylmuramate in the cytosol. anhydrous N Acetylmuramyl tripeptide amidase, encoded by PP_0789.
- N-Acetyl-D-glucosamine(anhydrous)N-Acetylmuramyl-tetrapeptide + H2O -> L-alanine-D-glutamate-meso-2,6-diaminoheptanedioate-D-alanine + N-Acetyl-D-glucosamine(anhydrous)N-Acetylmuramic acid in the compartment p. N Acetyl D glucosamine anhydrous N Acetylmuramyl tetrapeptide amidase periplasm, encoded by PP_4897.
- L-alanine-D-glutamate-meso-2,6-diaminoheptanedioate-D-alanine + H2O -> L-alanine-D-glutamate-meso-2,6-diaminoheptanedioate + D-Alanine in the compartment p. tetrapeptide L D carboxypeptidase periplasm, no gene assigned.
- L-alanine-D-glutamate-meso-2,6-diaminoheptanedioate-D-alanine [compartment p] + ATP [cytosol] + H2O [cytosol] -> L-alanine-D-glutamate-meso-2,6-diaminoheptanedioate-D-alanine [cytosol] + ADP [cytosol] + H+ [cytosol] + Phosphate [cytosol]. Tetrapeptide (LalaDgluMdapDala) transport via ABC system (periplasm), encoded by PP_4147 or PP_4148 or PP_4149 or PP_4150.
- L-alanine-D-glutamate-meso-2,6-diaminoheptanedioate-D-alanine + H2O -> L-alanine-D-glutamate-meso-2,6-diaminoheptanedioate + D-Alanine in the cytosol. tetrapeptide L D carboxypeptidase, encoded by PP_4799.
- L-alanine-D-glutamate-meso-2,6-diaminoheptanedioate-D-alanine + ATP + UDP-N-acetylmuramate -> ADP + H+ + Phosphate + UDP-N-acetylmuramoyl-L-alanyl-D-gamma-glutamyl-meso-2,6-diaminopimelate-D-alanine in the cytosol. UDP N acetylmuramateL alanyl gamma D glutamyl meso diaminopimelate D alanine ligase, encoded by PP_0547.
- H2O + UDP-N-acetylmuramoyl-L-alanyl-D-gamma-glutamyl-meso-2,6-diaminopimelate-D-alanine -> D-Alanine + UDP-N-acetylmuramoyl-L-alanyl-D-gamma-glutamyl-meso-2,6-diaminopimelate in the cytosol. UDP N acetylmuramoyl L alanyl D gamma glutamyl meso 2 6 diaminopimelate D alanine L D carboxypeptidase, encoded by PP_4799.
- N-Acetyl-D-glucosamine(anhydrous)N-Acetylmuramyl-tetrapeptide + H2O -> D-Alanine + N-Acetyl-D-glucosamine(anhydrous)N-Acetylmuramyl-tripeptide in the compartment p. N Acetyl D glucosamine anhydrous N Acetylmuramyl tetrapeptide L D carboxypeptidase periplasmic, no gene assigned.
- N-Acetyl-D-glucosamine(anhydrous)N-Acetylmuramyl-tetrapeptide [compartment p] + H+ [compartment p] -> N-Acetyl-D-glucosamine(anhydrous)N-Acetylmuramyl-tetrapeptide [cytosol] + H+ [cytosol]. GlcNAc anhMurNAc tetrapeptide transport in via proton symport periplasm, encoded by PP_1355.
- N-Acetyl-D-glucosamine(anhydrous)N-Acetylmuramyl-tetrapeptide + H2O -> L-alanine-D-glutamate-meso-2,6-diaminoheptanedioate-D-alanine + N-Acetyl-D-glucosamine(anhydrous)N-Acetylmuramic acid in the cytosol. N Acetyl D glucosamine anhydrous N Acetylmuramyl tetrapeptide amidase, encoded by PP_0789.
- N-Acetyl-D-glucosamine(anhydrous)N-Acetylmuramyl-tetrapeptide + H2O -> D-Alanine + N-Acetyl-D-glucosamine(anhydrous)N-Acetylmuramyl-tripeptide in the cytosol. N Acetyl D glucosamine anhydrous N Acetylmuramyl tetrapeptide L D carboxypeptidase, encoded by PP_4799.
- N-Acetyl-D-glucosamine(anhydrous)N-Acetylmuramyl-tetrapeptide + H2O -> N-Acetyl-D-glucosamine + 1,6-anhydrous-N-Acetylmuramyl-tetrapeptide in the cytosol. N Acetyl D glucosamine anhydrous N Acetylmuramyl tetrapeptide beta 1 4 N acetylglucosaminidase, encoded by PP_2145.
- 1,6-anhydrous-N-Acetylmuramyl-tetrapeptide + H2O -> L-alanine-D-glutamate-meso-2,6-diaminoheptanedioate-D-alanine + 1,6-anhydrous-N-Acetylmuramate in the cytosol. anhydrous N Acetylmuramyl tetrapeptide amidase, encoded by PP_0789.
- 1,6-anhydrous-N-Acetylmuramyl-tetrapeptide + H2O -> D-Alanine + 1,6-anhydrous-N-Acetylmuramyl-tripeptide in the cytosol. anhydrous N Acetylmuramyl tetrapeptide L D carboxypeptidase, encoded by PP_4799.
- H2O + Two disacharide linked murein units, pentapeptide crosslinked tetrapeptide (A2pm->D-ala) (middle of chain) -> Two linked disacharide pentapeptide and tetrapeptide murein units (uncrosslinked, middle of chain) in the compartment p. murein D D endopeptidase murein5px4p periplasm, encoded by PP_2098 or PP_3794.
- H2O + Three disacharide linked murein units (tetrapeptide crosslinked tetrapeptide (A2pm->D-ala) & tetrapeptide corsslinked tetrapeptide (A2pm->D-ala)) (middle of chain) -> Three disacharide linked murein units (tetrapeptide crosslinked tetrapeptide (A2pm->D-ala), one uncrosslinked tetrapaptide) (middle of chain) in the compartment p. murein D D endopeptidase murein4px4px4p periplasm, encoded by PP_2098 or PP_3794.
- Three disacharide linked murein units (tetrapeptide crosslinked tetrapeptide (A2pm->D-ala), one uncrosslinked tetrapaptide) (middle of chain) -> N-Acetyl-D-glucosamine(anhydrous)N-Acetylmuramyl-tetrapeptide + Two disacharide linked murein units, tetrapeptide corsslinked tetrapeptide (A2pm->D-ala) (middle of chain) in the compartment p. murein lytic transglycosylase murein4px4p4p periplasm, encoded by PP_4805 or PP_4971 or PP_2130.
- H2O + Two disacharide linked murein units, tetrapeptide corsslinked tetrapeptide (A2pm->D-ala) (middle of chain) -> Two linked disacharide tetrapeptide murein units (uncrosslinked, middle of chain) in the compartment p. murein D D endopeptidase murein4px4p periplasm, encoded by PP_2098 or PP_3794.
- Two linked disacharide tetrapeptide murein units (uncrosslinked, middle of chain) -> 2 N-Acetyl-D-glucosamine(anhydrous)N-Acetylmuramyl-tetrapeptide in the compartment p. murein lytic transglycosylase murein4p4p periplasm, encoded by PP_4805 or PP_2130 or PP_4971.
- H2O + Two disacharide linked murein units, tripeptide crosslinked tripeptide (A2pm->A2pm) (middle of chain) -> Two linked disacharide tripeptide murein units (uncrosslinked, middle of chain) in the compartment p. murein L D endopeptidase murein3px3p periplasm, no gene assigned.
- Two linked disacharide tripeptide murein units (uncrosslinked, middle of chain) -> 2 N-Acetyl-D-glucosamine(anhydrous)N-Acetylmuramyl-tripeptide in the compartment p. murein lytic transglycosylase murein3p3p periplasm, encoded by PP_4805 or PP_4971 or PP_2130.
- H2O + Two disacharide linked murein units, pentapeptide corsslinked tripeptide (A2pm->A2pm) (middle of chain) -> Two linked disacharide pentapeptide and tripeptide murein units (uncrosslinked, middle of chain) in the compartment p. murein L D endopeptidase murein5px3p periplasm, no gene assigned.